NAD Metabolism in an organism or community that the file does not name
Subsystem of SRR9205715.asm1 (Gibbons-Lab/2021_microbiome_course_data), a genome-scale metabolic model of an organism or community that the file does not name. It holds 5 reactions and 3 genes.
The model file names no subsystems; reactions are grouped by the subsystem or pathway that their identifiers have in BiGG, VMH, KEGG or MetaCyc, so a group may be only a fragment of its pathway.

1. Nicotinate-mononucleotide adenylyltransferase (NADS2), EC 6.3.5.1
   ATP + Deamino-NAD+ + L-Glutamine + H2O => AMP + L-Glutamate + H+ + Nicotinamide adenine dinucleotide + Diphosphate  (cytosol)
   Genes: k141_127_33

2. Nicotinamide ribonucleotide phosphohydrolase (NMNHYD), EC 3.1.3.-, 3.1.3.5
   H2O + NMN => Phosphate + N Ribosylnicotinamide  (cytosol)
   Genes: k141_102_123

3. Purine nucleoside phosphorylase (PNP), EC 2.4.2.1
   Phosphate + N Ribosylnicotinamide <=> H+ + Nicotinamide + Alpha-D-Ribose 1-phosphate  (cytosol)
   Genes: k141_114_74

4. Nucleotide phosphatase (NP1), EC 2.4.2.1
   H+ + Nicotinate + Alpha-D-Ribose 1-phosphate => Nicotinate D-ribonucleoside + Phosphate  (cytosol)
   Genes: k141_114_74

5. 5'-nucleotidase (NT5C), EC 3.1.3.-, 3.1.3.5
   H2O + Nicotinate D-ribonucleotide => Nicotinate D-ribonucleoside + Phosphate  (cytosol)
   Genes: k141_102_123

Genes: k141_127_33, k141_102_123, k141_114_74